Model Exported from COBRA Toolbox (hongzhonglu/yeast_GEM_multi_omics_analysis): Transport [ce, erm]
Organism: Saccharomyces cerevisiae S288C
52 reactions and 1 gene.

reaction | equation | compartment | EC | gene rule | PMID
r_3869: 1-phosphatidyl-1D-myo-inositol (1-16:0, 2-16:1) transport, ER membrane-cell envelope | 1-phosphatidyl-1D-myo-inositol (1-16:0, 2-16:1) (s_3118) <=> 1-phosphatidyl-1D-myo-inositol (1-16:0, 2-16:1) (s_3323) | cytoplasm | - | - | -
r_3870: 1-phosphatidyl-1D-myo-inositol (1-16:1, 2-16:1) transport, ER membrane-cell envelope | 1-phosphatidyl-1D-myo-inositol (1-16:1, 2-16:1) (s_3119) <=> 1-phosphatidyl-1D-myo-inositol (1-16:1, 2-16:1) (s_3326) | cytoplasm | - | - | -
r_3871: 1-phosphatidyl-1D-myo-inositol (1-18:0, 2-16:1) transport, ER membrane-cell envelope | 1-phosphatidyl-1D-myo-inositol (1-18:0, 2-16:1) (s_3120) <=> 1-phosphatidyl-1D-myo-inositol (1-18:0, 2-16:1) (s_3328) | cytoplasm | - | - | -
r_3872: 1-phosphatidyl-1D-myo-inositol (1-18:1, 2-16:1) transport, ER membrane-cell envelope | 1-phosphatidyl-1D-myo-inositol (1-18:1, 2-16:1) (s_3121) <=> 1-phosphatidyl-1D-myo-inositol (1-18:1, 2-16:1) (s_3330) | cytoplasm | - | - | -
r_3873: 1-phosphatidyl-1D-myo-inositol (1-16:0, 2-18:1) transport, ER membrane-cell envelope | 1-phosphatidyl-1D-myo-inositol (1-16:0, 2-18:1) (s_3122) <=> 1-phosphatidyl-1D-myo-inositol (1-16:0, 2-18:1) (s_3332) | cytoplasm | - | - | -
r_3874: 1-phosphatidyl-1D-myo-inositol (1-16:1, 2-18:1) transport, ER membrane-cell envelope | 1-phosphatidyl-1D-myo-inositol (1-16:1, 2-18:1) (s_3123) <=> 1-phosphatidyl-1D-myo-inositol (1-16:1, 2-18:1) (s_3334) | cytoplasm | - | - | -
r_3875: 1-phosphatidyl-1D-myo-inositol (1-18:0, 2-18:1) transport, ER membrane-cell envelope | 1-phosphatidyl-1D-myo-inositol (1-18:0, 2-18:1) (s_3124) <=> 1-phosphatidyl-1D-myo-inositol (1-18:0, 2-18:1) (s_3336) | cytoplasm | - | - | -
r_3876: 1-phosphatidyl-1D-myo-inositol (1-18:1, 2-18:1) transport, ER membrane-cell envelope | 1-phosphatidyl-1D-myo-inositol (1-18:1, 2-18:1) (s_3125) <=> 1-phosphatidyl-1D-myo-inositol (1-18:1, 2-18:1) (s_3338) | cytoplasm | - | - | -
r_3877: phosphatidylcholine (1-16:0, 2-16:1) transport, ER membrane-cell envelope | phosphatidylcholine (1-16:0, 2-16:1) (s_3207) <=> phosphatidylcholine (1-16:0, 2-16:1) (s_3448) | cytoplasm | - | - | -
r_3878: phosphatidylcholine (1-16:1, 2-16:1) transport, ER membrane-cell envelope | phosphatidylcholine (1-16:1, 2-16:1) (s_3208) <=> phosphatidylcholine (1-16:1, 2-16:1) (s_3452) | cytoplasm | - | - | -
r_3879: phosphatidylcholine (1-18:0, 2-16:1) transport, ER membrane-cell envelope | phosphatidylcholine (1-18:0, 2-16:1) (s_3209) <=> phosphatidylcholine (1-18:0, 2-16:1) (s_3454) | cytoplasm | - | - | -
r_3880: phosphatidylcholine (1-18:1, 2-16:1) transport, ER membrane-cell envelope | phosphatidylcholine (1-18:1, 2-16:1) (s_3210) <=> phosphatidylcholine (1-18:1, 2-16:1) (s_3456) | cytoplasm | - | - | -
r_3881: phosphatidylcholine (1-16:0, 2-18:1) transport, ER membrane-cell envelope | phosphatidylcholine (1-16:0, 2-18:1) (s_3211) <=> phosphatidylcholine (1-16:0, 2-18:1) (s_3458) | cytoplasm | - | - | -
r_3882: phosphatidylcholine (1-16:1, 2-18:1) transport, ER membrane-cell envelope | phosphatidylcholine (1-16:1, 2-18:1) (s_3212) <=> phosphatidylcholine (1-16:1, 2-18:1) (s_3460) | cytoplasm | - | - | -
r_3883: phosphatidylcholine (1-18:0, 2-18:1) transport, ER membrane-cell envelope | phosphatidylcholine (1-18:0, 2-18:1) (s_3213) <=> phosphatidylcholine (1-18:0, 2-18:1) (s_3461) | cytoplasm | - | - | -
r_3884: phosphatidylcholine (1-18:1, 2-18:1) transport, ER membrane-cell envelope | phosphatidylcholine (1-18:1, 2-18:1) (s_3214) <=> phosphatidylcholine (1-18:1, 2-18:1) (s_3462) | cytoplasm | - | - | -
r_3893: phosphatidyl-L-serine (1-16:0, 2-16:1) transport, ER membrane-cell envelope | phosphatidyl-L-serine (1-16:0, 2-16:1) (s_3109) <=> phosphatidyl-L-serine (1-16:0, 2-16:1) (s_3478) | cytoplasm | - | NEO1 [YIL048W] | -
r_3894: phosphatidyl-L-serine (1-16:1, 2-16:1) transport, ER membrane-cell envelope | phosphatidyl-L-serine (1-16:1, 2-16:1) (s_3110) <=> phosphatidyl-L-serine (1-16:1, 2-16:1) (s_3480) | cytoplasm | - | NEO1 [YIL048W] | -
r_3895: phosphatidyl-L-serine (1-18:0, 2-16:1) transport, ER membrane-cell envelope | phosphatidyl-L-serine (1-18:0, 2-16:1) (s_3111) <=> phosphatidyl-L-serine (1-18:0, 2-16:1) (s_3482) | cytoplasm | - | NEO1 [YIL048W] | -
r_3896: phosphatidyl-L-serine (1-18:1, 2-16:1) transport, ER membrane-cell envelope | phosphatidyl-L-serine (1-18:1, 2-16:1) (s_3112) <=> phosphatidyl-L-serine (1-18:1, 2-16:1) (s_3484) | cytoplasm | - | NEO1 [YIL048W] | -
r_3897: phosphatidyl-L-serine (1-16:0, 2-18:1) transport, ER membrane-cell envelope | phosphatidyl-L-serine (1-16:0, 2-18:1) (s_3113) <=> phosphatidyl-L-serine (1-16:0, 2-18:1) (s_3486) | cytoplasm | - | NEO1 [YIL048W] | -
r_3898: phosphatidyl-L-serine (1-16:1, 2-18:1) transport, ER membrane-cell envelope | phosphatidyl-L-serine (1-16:1, 2-18:1) (s_3114) <=> phosphatidyl-L-serine (1-16:1, 2-18:1) (s_3487) | cytoplasm | - | NEO1 [YIL048W] | -
r_3899: phosphatidyl-L-serine (1-18:0, 2-18:1) transport, ER membrane-cell envelope | phosphatidyl-L-serine (1-18:0, 2-18:1) (s_3115) <=> phosphatidyl-L-serine (1-18:0, 2-18:1) (s_3488) | cytoplasm | - | NEO1 [YIL048W] | -
r_3900: phosphatidyl-L-serine (1-18:1, 2-18:1) transport, ER membrane-cell envelope | phosphatidyl-L-serine (1-18:1, 2-18:1) (s_3116) <=> phosphatidyl-L-serine (1-18:1, 2-18:1) (s_3489) | cytoplasm | - | NEO1 [YIL048W] | -
r_3901: lignoceric acid transport, cell envelope-ER membrane | lignoceric acid (s_2864) <=> lignoceric acid (s_2869) | cytoplasm | - | - | -
r_3902: cerotic acid transport, cell envelope-ER membrane | cerotic acid (s_2866) <=> cerotic acid (s_2870) | cytoplasm | - | - | -
r_3903: phosphatidate (1-16:0, 2-16:1) transport, cell envelope-ER membrane | phosphatidate (1-16:0, 2-16:1) (s_3527) <=> phosphatidate (1-16:0, 2-16:1) (s_2954) | cytoplasm | - | - | -
r_3904: phosphatidate (1-16:1, 2-16:1) transport, cell envelope-ER membrane | phosphatidate (1-16:1, 2-16:1) (s_3528) <=> phosphatidate (1-16:1, 2-16:1) (s_2956) | cytoplasm | - | - | -
r_3905: phosphatidate (1-18:0, 2-16:1) transport, cell envelope-ER membrane | phosphatidate (1-18:0, 2-16:1) (s_3529) <=> phosphatidate (1-18:0, 2-16:1) (s_2958) | cytoplasm | - | - | -
r_3906: phosphatidate (1-18:1, 2-16:1) transport, cell envelope-ER membrane | phosphatidate (1-18:1, 2-16:1) (s_3530) <=> phosphatidate (1-18:1, 2-16:1) (s_2960) | cytoplasm | - | - | -
r_3907: phosphatidate (1-16:0, 2-18:1) transport, cell envelope-ER membrane | phosphatidate (1-16:0, 2-18:1) (s_3531) <=> phosphatidate (1-16:0, 2-18:1) (s_2955) | cytoplasm | - | - | -
r_3908: phosphatidate (1-16:1, 2-18:1) transport, cell envelope-ER membrane | phosphatidate (1-16:1, 2-18:1) (s_3532) <=> phosphatidate (1-16:1, 2-18:1) (s_2957) | cytoplasm | - | - | -
r_3909: phosphatidate (1-18:0, 2-18:1) transport, cell envelope-ER membrane | phosphatidate (1-18:0, 2-18:1) (s_3533) <=> phosphatidate (1-18:0, 2-18:1) (s_2959) | cytoplasm | - | - | -
r_3910: phosphatidate (1-18:1, 2-18:1) transport, cell envelope-ER membrane | phosphatidate (1-18:1, 2-18:1) (s_3534) <=> phosphatidate (1-18:1, 2-18:1) (s_2961) | cytoplasm | - | - | -
r_3911: 1-phosphatidyl-1D-myo-inositol 4-phosphate (1-16:0, 2-16:1) transport, cell envelope-ER membrane | 1-phosphatidyl-1D-myo-inositol 4-phosphate (1-16:0, 2-16:1) (s_3325) <=> 1-phosphatidyl-1D-myo-inositol 4-phosphate (1-16:0, 2-16:1) (s_3584) | cytoplasm | - | - | -
r_3912: 1-phosphatidyl-1D-myo-inositol 4-phosphate (1-16:1, 2-16:1) transport, cell envelope-ER membrane | 1-phosphatidyl-1D-myo-inositol 4-phosphate (1-16:1, 2-16:1) (s_3327) <=> 1-phosphatidyl-1D-myo-inositol 4-phosphate (1-16:1, 2-16:1) (s_3585) | cytoplasm | - | - | -
r_3913: 1-phosphatidyl-1D-myo-inositol 4-phosphate (1-18:0, 2-16:1) transport, cell envelope-ER membrane | 1-phosphatidyl-1D-myo-inositol 4-phosphate (1-18:0, 2-16:1) (s_3329) <=> 1-phosphatidyl-1D-myo-inositol 4-phosphate (1-18:0, 2-16:1) (s_3586) | cytoplasm | - | - | -
r_3914: 1-phosphatidyl-1D-myo-inositol 4-phosphate (1-18:1, 2-16:1) transport, cell envelope-ER membrane | 1-phosphatidyl-1D-myo-inositol 4-phosphate (1-18:1, 2-16:1) (s_3331) <=> 1-phosphatidyl-1D-myo-inositol 4-phosphate (1-18:1, 2-16:1) (s_3587) | cytoplasm | - | - | -
r_3915: 1-phosphatidyl-1D-myo-inositol 4-phosphate (1-16:0, 2-18:1) transport, cell envelope-ER membrane | 1-phosphatidyl-1D-myo-inositol 4-phosphate (1-16:0, 2-18:1) (s_3333) <=> 1-phosphatidyl-1D-myo-inositol 4-phosphate (1-16:0, 2-18:1) (s_3588) | cytoplasm | - | - | -
r_3916: 1-phosphatidyl-1D-myo-inositol 4-phosphate (1-16:1, 2-18:1) transport, cell envelope-ER membrane | 1-phosphatidyl-1D-myo-inositol 4-phosphate (1-16:1, 2-18:1) (s_3335) <=> 1-phosphatidyl-1D-myo-inositol 4-phosphate (1-16:1, 2-18:1) (s_3589) | cytoplasm | - | - | -
r_3917: 1-phosphatidyl-1D-myo-inositol 4-phosphate (1-18:0, 2-18:1) transport, cell envelope-ER membrane | 1-phosphatidyl-1D-myo-inositol 4-phosphate (1-18:0, 2-18:1) (s_3337) <=> 1-phosphatidyl-1D-myo-inositol 4-phosphate (1-18:0, 2-18:1) (s_3590) | cytoplasm | - | - | -
r_3918: 1-phosphatidyl-1D-myo-inositol 4-phosphate (1-18:1, 2-18:1) transport, cell envelope-ER membrane | 1-phosphatidyl-1D-myo-inositol 4-phosphate (1-18:1, 2-18:1) (s_3339) <=> 1-phosphatidyl-1D-myo-inositol 4-phosphate (1-18:1, 2-18:1) (s_3591) | cytoplasm | - | - | -
r_3919: 1-phosphatidyl-1D-myo-inositol 4,5-bisphosphate (1-16:0, 2-16:1) transport, cell envelope-ER membrane | 1-phosphatidyl-1D-myo-inositol 4,5-bisphosphate (1-16:0, 2-16:1) (s_3408) <=> 1-phosphatidyl-1D-myo-inositol 4,5-bisphosphate (1-16:0, 2-16:1) (s_3608) | cytoplasm | - | - | -
r_3920: 1-phosphatidyl-1D-myo-inositol 4,5-bisphosphate (1-16:1, 2-16:1) transport, cell envelope-ER membrane | 1-phosphatidyl-1D-myo-inositol 4,5-bisphosphate (1-16:1, 2-16:1) (s_3409) <=> 1-phosphatidyl-1D-myo-inositol 4,5-bisphosphate (1-16:1, 2-16:1) (s_3609) | cytoplasm | - | - | -
r_3921: 1-phosphatidyl-1D-myo-inositol 4,5-bisphosphate (1-18:0, 2-16:1) transport, cell envelope-ER membrane | 1-phosphatidyl-1D-myo-inositol 4,5-bisphosphate (1-18:0, 2-16:1) (s_3410) <=> 1-phosphatidyl-1D-myo-inositol 4,5-bisphosphate (1-18:0, 2-16:1) (s_3610) | cytoplasm | - | - | -
r_3922: 1-phosphatidyl-1D-myo-inositol 4,5-bisphosphate (1-18:1, 2-16:1) transport, cell envelope-ER membrane | 1-phosphatidyl-1D-myo-inositol 4,5-bisphosphate (1-18:1, 2-16:1) (s_3411) <=> 1-phosphatidyl-1D-myo-inositol 4,5-bisphosphate (1-18:1, 2-16:1) (s_3611) | cytoplasm | - | - | -
r_3923: 1-phosphatidyl-1D-myo-inositol 4,5-bisphosphate (1-16:0, 2-18:1) transport, cell envelope-ER membrane | 1-phosphatidyl-1D-myo-inositol 4,5-bisphosphate (1-16:0, 2-18:1) (s_3412) <=> 1-phosphatidyl-1D-myo-inositol 4,5-bisphosphate (1-16:0, 2-18:1) (s_3612) | cytoplasm | - | - | -
r_3924: 1-phosphatidyl-1D-myo-inositol 4,5-bisphosphate (1-16:1, 2-18:1) transport, cell envelope-ER membrane | 1-phosphatidyl-1D-myo-inositol 4,5-bisphosphate (1-16:1, 2-18:1) (s_3413) <=> 1-phosphatidyl-1D-myo-inositol 4,5-bisphosphate (1-16:1, 2-18:1) (s_3613) | cytoplasm | - | - | -
r_3925: 1-phosphatidyl-1D-myo-inositol 4,5-bisphosphate (1-18:0, 2-18:1) transport, cell envelope-ER membrane | 1-phosphatidyl-1D-myo-inositol 4,5-bisphosphate (1-18:0, 2-18:1) (s_3414) <=> 1-phosphatidyl-1D-myo-inositol 4,5-bisphosphate (1-18:0, 2-18:1) (s_3614) | cytoplasm | - | - | -
r_3926: 1-phosphatidyl-1D-myo-inositol 4,5-bisphosphate (1-18:1, 2-18:1) transport, cell envelope-ER membrane | 1-phosphatidyl-1D-myo-inositol 4,5-bisphosphate (1-18:1, 2-18:1) (s_3415) <=> 1-phosphatidyl-1D-myo-inositol 4,5-bisphosphate (1-18:1, 2-18:1) (s_3615) | cytoplasm | - | - | -
r_3927: zymosteryl palmitoleate transport, ER membrane-cell envelope | zymosteryl palmitoleate (s_3446) <=> zymosteryl palmitoleate (s_3669) | cytoplasm | - | - | -
r_3928: zymosteryl oleate transport, ER membrane-cell envelope | zymosteryl oleate (s_3445) <=> zymosteryl oleate (s_3670) | cytoplasm | - | - | -